Cardiolipin Biosynthesis CL(a-13:0/a-15:0/a-25:0/a-13:0) (SMP0044058, PW044962)

Organism: Homo sapiens
Category: Disease

Description:
Cardiolipin (CL) is an important component of the inner mitochondrial membrane where it constitutes about 20% of the total lipid composition. It is essential for the optimal function of numerous enzymes that are involved in mitochondrial energy metabolism. (Wikipedia) Cardiolipin biosynthesis occurs mainly in the mitochondria, but there also exists an alternative synthesis route for CDP-diacylglycerol that takes place in the endoplasmic reticulum. This second route may supplement this pathway. All membrane-localized enzymes are coloured dark green in the image. First, dihydroxyacetone phosphate (or glycerone phosphate) from glycolysis is used by the cytosolic enzyme glycerol-3-phosphate dehydrogenase [NAD(+)] to synthesize sn-glycerol 3-phosphate. Second, the mitochondrial outer membrane enzyme glycerol-3-phosphate acyltransferase esterifies an acyl-group to the sn-1 position of sn-glycerol 3-phosphate to form 1-acyl-sn-glycerol 3-phosphate (lysophosphatidic acid or LPA). Third, the enzyme 1-acyl-sn-glycerol-3-phosphate acyltransferase converts LPA into phosphatidic acid (PA or 1,2-diacyl-sn-glycerol 3-phosphate) by esterifying an acyl-group to the sn-2 position of the glycerol backbone. PA is then transferred to the inner mitochondrial membrane to continue cardiolipin synthesis. Fourth, magnesium-dependent phosphatidate cytidylyltransferase catalyzes the conversion of PA into CDP-diacylglycerol. Fifth, CDP-diacylglycerol--glycerol-3-phosphate 3-phosphatidyltransferase synthesizes phosphatidylglycerophosphate (PGP). Sixth, phosphatidylglycerophosphatase and protein-tyrosine phosphatase dephosphorylates PGP to form phosphatidylglycerol (PG). Last, cardiolipin synthase catalyzes the synthesis of cardiolipin by transferring a phosphatidyl group from a second CDP-diacylglycerol to PG. It requires a divalent metal cation cofactor. Newly synthesized cardiolipins undergo remodeling, a process carried out by the enzyme tafazzin. A mutated tafazzin gene disrupts this post-synthetic remodeling and causes Barth syndrome (BTHS), an X-linked human disease (PMID: 16973164). BTHS patients seem to lack acyl specificity and consequently, many potential cardiolipin species can exist (PMID: 16226238).

Proteins:
Phosphatidate cytidylyltransferase 2 (CDS2, O95674); Cardiolipin synthase (CRLS1, Q9UJA2); CDP-diacylglycerol--glycerol-3-phosphate 3-phosphatidyltransferase, mitochondrial (PGS1, Q32NB8); Glycerol-3-phosphate acyltransferase 1, mitochondrial (GPAM, Q9HCL2); Glycerol-3-phosphate dehydrogenase [NAD(+)], cytoplasmic (GPD1, P21695); Phosphatidylglycerophosphatase and protein-tyrosine phosphatase 1 (PTPMT1, Q8WUK0); 1-acyl-sn-glycerol-3-phosphate acyltransferase epsilon (AGPAT5, Q9NUQ2)

Metabolites:
Anteisopentadecanoyl-CoA; Anteisotridecanoyl-CoA; CDP-DG(a-13:0/a-15:0); CDP-DG(a-25:0/a-13:0); CL(a-13:0/a-15:0/a-25:0/a-13:0); Coenzyme A; Cytidine monophosphate; Cytidine triphosphate; Dihydroxyacetone phosphate; Glycerol 3-phosphate; Hydrogen Ion; LPA(a-13:0/0:0); NAD; NADH; PA(a-13:0/a-15:0); PG(a-13:0/a-15:0); PGP(a-13:0/a-15:0); Phosphate; Pyrophosphate; Water

Reactions:
1. NADH + Dihydroxyacetone phosphate + Hydrogen Ion => NAD + Glycerol 3-phosphate; enzyme: Glycerol-3-phosphate dehydrogenase [NAD(+)], cytoplasmic (GPD1)
2. Anteisotridecanoyl-CoA + Glycerol 3-phosphate => Coenzyme A + LPA(a-13:0/0:0); enzyme: Glycerol-3-phosphate acyltransferase 1, mitochondrial (GPAM)
3. Anteisopentadecanoyl-CoA + LPA(a-13:0/0:0) => Coenzyme A + PA(a-13:0/a-15:0); enzyme: 1-acyl-sn-glycerol-3-phosphate acyltransferase epsilon (AGPAT5)
4. Cytidine triphosphate + PA(a-13:0/a-15:0) => CDP-DG(a-13:0/a-15:0) + Pyrophosphate; enzyme: Phosphatidate cytidylyltransferase 2 (CDS2); EC 2.7.7.41
5. CDP-DG(a-13:0/a-15:0) + Glycerol 3-phosphate => Cytidine monophosphate + PGP(a-13:0/a-15:0); enzyme: CDP-diacylglycerol--glycerol-3-phosphate 3-phosphatidyltransferase, mitochondrial (PGS1); EC 2.7.8.5
6. Water + PGP(a-13:0/a-15:0) => PG(a-13:0/a-15:0) + Phosphate; enzyme: Phosphatidylglycerophosphatase and protein-tyrosine phosphatase 1 (PTPMT1)
7. PG(a-13:0/a-15:0) + CDP-DG(a-25:0/a-13:0) => Cytidine monophosphate + CL(a-13:0/a-15:0/a-25:0/a-13:0); enzyme: Cardiolipin synthase (CRLS1)

Linked pathways:
Glycolysis via Dihydroxyacetone phosphate

References:
PMID 16678169, PMID 21173190, PMID 22409430, PMID 18238778, PMID 16460752, PMID 24549054, PMID 7772607, PMID 14702039, PMID 17974005